Caffeine metabolism - Amycolatopsis sp. cg5
KEGG pathway amyo00232
Organism: Amycolatopsis sp. cg5
Genes are placed on KEGG's reference pathway by orthology. The organism may not use every step.
Only part of this genome's gene assignments is listed here.
Class: Metabolism > Biosynthesis of other secondary metabolites

Reactions:
- 1,3,7-Trimethyluric acid => 3,6,8-Trimethylallantoin. 1,3,7-Trimethyluric acid + Oxygen + 2 H2O <=> 3,6,8-Trimethylallantoin + CO2 + Hydrogen peroxide (R07981, EC 1.7.3.3). Catalysed by urate oxidase: pucL (AB5J62_30695).
